A KEGG organism pathway
Organism: Paenibacillus sp. URB8-2 (Prokaryotes > Bacteria > Bacilli > Paenibacillus)
Derived from the reference map by orthology, which does not show that the pathway is active here.
Only part of this genome's gene assignments is listed here.

Interactions and regulation (reference wiring, genes placed by orthology):
  D-Glucose is linked to crr/PUR_04310 [crr] (relation type not given).
  crr/PUR_04310 [crr] is linked to D-Glucose 6-phosphate (relation type not given).
  ptsH/PUR_23720 [ptsH] activates crr/PUR_04310 [crr], sacX/scrA, the complex of PUR_22410 [treB] + crr/PUR_04310 [crr], mtlF/PUR_15930 [mtlA], the complex of gptB/PUR_05090 [manZ] + PUR_20400 [manXa]/PUR_20410 [manX], the complex of gutE + gutB + gutA, PUR_05100 [gfrA] and ptsG/gamP by phosphorylation.
  The complex of gptB/PUR_05090 [manZ] + PUR_20400 [manXa]/PUR_20410 [manX] is linked to D-Mannose 6-phosphate (relation type not given).
  ptsG/gamP is linked to D-Glucose 6-phosphate (relation type not given).
  crr/PUR_04310 [crr] is linked to Maltose 6'-phosphate/D-Glucose 6-phosphate (relation type not given).
  PUR_05100 [gfrA] is linked to Fructoselysine 6-phosphate/Glucoselysine-6-phosphate (relation type not given).
  sacX/scrA is linked to Sucrose 6-phosphate (relation type not given).
  crr/PUR_04310 [crr] is linked to Arbutin 6-phosphate/Salicin 6-phosphate/6-Phospho-beta-D-glucosyl-(1,4)-D-glucose (relation type not given).
  crr/PUR_04310 [crr] is linked to N-Acetylmuramic acid 6-phosphate (relation type not given).
  The complex of PUR_22410 [treB] + crr/PUR_04310 [crr] is linked to alpha,alpha'-Trehalose 6-phosphate (relation type not given).
  The complex of gutE + gutB + gutA is linked to Sorbitol 6-phosphate (relation type not given).
  mtlF/PUR_15930 [mtlA] is linked to D-Mannitol 1-phosphate (relation type not given).
  D-Mannose is linked to the complex of gptB/PUR_05090 [manZ] + PUR_20400 [manXa]/PUR_20410 [manX] (relation type not given).
  fruB is linked to beta-D-Fructose 1,6-bisphosphate (relation type not given).
  Maltose/D-Glucose is linked to crr/PUR_04310 [crr] (relation type not given).
  D-Glucose/D-Glucoside is linked to ptsG/gamP (relation type not given).
  Fructoselysine/Glucoselysine is linked to PUR_05100 [gfrA] (relation type not given).
  Sucrose is linked to sacX/scrA (relation type not given).
  Arbutin/Salicin/Cellobiose is linked to crr/PUR_04310 [crr] (relation type not given).
  alpha,alpha-Trehalose is linked to the complex of PUR_22410 [treB] + crr/PUR_04310 [crr] (relation type not given).
  N-Acetylmuramate is linked to crr/PUR_04310 [crr] (relation type not given).
  D-Sorbitol is linked to the complex of gutE + gutB + gutA (relation type not given).
  Mannitol is linked to mtlF/PUR_15930 [mtlA] (relation type not given).

Genes:
  fruB (PUR_12270): 1-phosphofructokinase [K00882; EC 2.7.1.56]
  PUR_40490: alpha-glucoside PTS system EIICB component [K02750; EC 2.7.1.208, 2.7.1.-]
  PUR_04310: sugar PTS system EIIA component [K02777; EC 2.7.1.-]
  crr (PUR_40460): sugar PTS system EIIA component [K02777; EC 2.7.1.-]
  gutB (PUR_12490): glucitol/sorbitol PTS system EIIA component [K02781; EC 2.7.1.198]
  gutE (PUR_12480): glucitol/sorbitol PTS system EIIB component [K02782; EC 2.7.1.198]
  gutA (PUR_12470): glucitol/sorbitol PTS system EIIC component [K02783]
  ptsH (PUR_17710): phosphocarrier protein HPr [K02784]
  PUR_23720: phosphocarrier protein HPr [K02784]
  PUR_20400: mannose PTS system EIIA component [K02793; EC 2.7.1.191]
  PUR_20410: mannose PTS system EIIAB component [K02794; EC 2.7.1.191]
  PUR_05090: mannose PTS system EIID component [K02796]
  gptB (PUR_20430): mannose PTS system EIID component [K02796]
  mtlF (PUR_15950): mannitol PTS system EIIA component [K02798; EC 2.7.1.197]
  PUR_15930: mannitol PTS system EIICBA or EIICB component [K02800; EC 2.7.1.197]
  sacX (PUR_32110): sucrose PTS system EIIBCA or EIIBC component [K02810; EC 2.7.1.211]
  scrA (PUR_37470): sucrose PTS system EIIBCA or EIIBC component [K02810; EC 2.7.1.211]
  PUR_22410: trehalose PTS system EIIBC or EIIBCA component [K02819; EC 2.7.1.201]
  PUR_44910: phosphocarrier protein NPr [K08485]
  PUR_05100: fructoselysine/glucoselysine PTS system EIIA component [K19506; EC 2.7.1.-]
  ptsG (PUR_17700): glucose PTS system EIICBA or EIICB component [K20118; EC 2.7.1.199]
  gamP (PUR_23550): glucose PTS system EIICBA or EIICB component [K20118; EC 2.7.1.199]

Name of this pathway: Phosphotransferase system (PTS) - Paenibacillus sp. URB8-2
KEGG pathway paub02060
Class: Environmental Information Processing > Membrane transport
